One subsystem of bin34.mdl (vicru93/Community-scale-metabolic-modelling-in-AD), a genome-scale metabolic model of an organism or community that the file does not name: 8 reactions and 16 genes.
The model file names no subsystems; reactions are grouped by the subsystem or pathway that their identifiers have in BiGG, VMH, KEGG or MetaCyc, so a group may be only a fragment of its pathway.

reaction | equation | compartment | EC | gene rule | PMID
Transport of succinate, extracellular | Succinate [extracellular space] + H+ [extracellular space] <-> Succinate [cytosol] + H+ [cytosol] | several | 2.A.56.-.- | bin34.fa_assembly.RAST.CDS.279 and bin34.fa_assembly.RAST.CDS.279_mRNA | -
Proton sodium antiport | H+ [cytosol] + Na+ [extracellular space] <-> H+ [extracellular space] + Na+ [cytosol] | several | - | (bin34.fa_assembly.RAST.CDS.1002_mRNA and bin34.fa_assembly.RAST.CDS.1002) or (bin34.fa_assembly.RAST.CDS.1662_mRNA and bin34.fa_assembly.RAST.CDS.1662) | -
Cobalt-ABC transport | H2O [cytosol] + ATP [cytosol] + Co2+ [extracellular space] -> ADP [cytosol] + Phosphate [cytosol] + H+ [cytosol] + Co2+ [cytosol] | several | - | bin34.fa_assembly.RAST.CDS.414 and bin34.fa_assembly.RAST.CDS.2232_mRNA and bin34.fa_assembly.RAST.CDS.2232 and bin34.fa_assembly.RAST.CDS.2231 and bin34.fa_assembly.RAST.CDS.1813_mRNA and bin34.fa_assembly.RAST.CDS.1813 and bin34.fa_assembly.RAST.CDS.414_mRNA and bin34.fa_assembly.RAST.CDS.2231_mRNA | -
phosphate transport in/out via three Na+ symporter | Phosphate [extracellular space] + 3 Na+ [extracellular space] -> Phosphate [cytosol] + 3 Na+ [cytosol] | several | 2.A.58.-.- | bin34.fa_assembly.RAST.CDS.323 and bin34.fa_assembly.RAST.CDS.323_mRNA | -
Nitrogen exchange, diffusion | N2 [extracellular space] -> N2 [cytosol] | several | - | - | -
O2 transport via diffusion | O2 [extracellular space] -> O2 [cytosol] | several | - | - | -
S-adenosylmethionine permease SAM3 | S-Adenosyl-L-methionine [extracellular space] + H+ [extracellular space] -> S-Adenosyl-L-methionine [cytosol] + H+ [cytosol] | several | - | - | -
NADP transporter | NADP [extracellular space] -> NADP [cytosol] | several | - | - | -

Subsystem: Transport, extracellular